One subsystem of bin_207 (David-Lee86/min-com-choc), a genome-scale metabolic model of an organism or community that the file does not name: 3 reactions and 4 genes.

1. RXN0-5055
   acetyl-CoA + a [carboxyl-carrier protein dimer]-N6-carboxybiotinyl-L-lysine -> malonyl-CoA + a [biotin carboxyl-carrier-protein dimer]-N6-biotinyl-L-lysine  (cytosol)
   Genes: (bin_207_contig6_235373_236347_+) or (bin_207_contig11_83020_83655_+)

2. malonyl-ACP:[acyl-carrier-protein] transferase
   malonyl-CoA + a soluble [acyl-carrier protein] -> CoA + a malonyl-[acp]  (cytosol)
   Genes: bin_207_contig6_514089_515090_+

3. beta-ketoacyl-ACP synthase (2)
   acetyl-CoA + a malonyl-[acp] + H+ -> an acetoacetyl-[acp] + CoA + CO2  (cytosol)
   Genes: bin_207_contig10_91410_92384_+

Genes: bin_207_contig6_235373_236347_+, bin_207_contig11_83020_83655_+, bin_207_contig10_91410_92384_+, bin_207_contig6_514089_515090_+

Subsystem: fatty acid biosynthesis initiation I